Lactobacillus_reuteri_MM4_1A_ (opencobra/cobratoolbox): Terpenoid backbone biosynthesis
Organism: Limosilactobacillus reuteri MM4-1A
11 reactions and 3 genes.

- Glyceraldehyde 3-phosphate + H+ + pyruvate → CO2 + 1-deoxy-D-xylulose 5-phosphate in the cytosol. 1-deoxy-D-xylulose 5-phosphate synthase (EC 2.2.1.7), encoded by 548485.3.peg.1300.
- 1-deoxy-D-xylulose 5-phosphate + H+ + NADPH → 2-C-methyl-D-erythritol 4-phosphate + NADP+ in the cytosol. 1-deoxy-D-xylulose reductoisomerase (EC 1.1.1.267), no gene assigned.
- 2-C-methyl-D-erythritol 4-phosphate + CTP + H+ → 4-(cytidine 5-diphospho)-2-C-methyl-D-erythritol + Diphosphate in the cytosol. 2-C-methyl-D-erythritol 4-phosphate cytidylyltransferase (EC 2.7.7.60), no gene assigned.
- 4-(cytidine 5-diphospho)-2-C-methyl-D-erythritol + ATP → 2-phospho-4-(cytidine 5-diphospho)-2-C-methyl-D-erythritol + ADP + H+ in the cytosol. 4-(cytidine 5-diphospho)-2-C-methyl-D-erythritol kinase (EC 2.7.1.148), encoded by 548485.3.peg.1402.
- 2-phospho-4-(cytidine 5-diphospho)-2-C-methyl-D-erythritol → 2-C-methyl-D-erythritol 2,4-cyclodiphosphate + CMP in the cytosol. 2-C-methyl-D-erythritol 2,4-cyclodiphosphate synthase (EC 4.6.1.12), no gene assigned.
- 2-C-methyl-D-erythritol 2,4-cyclodiphosphate + NADH → 1-hydroxy-2-methyl-2-(E)-butenyl 4-diphosphate + H2O + NAD+ in the cytosol. 2C-methyl-D-erythritol 2,4 cyclodiphosphate dehydratase, no gene assigned.
- 1-hydroxy-2-methyl-2-(E)-butenyl 4-diphosphate + H+ + NADH → Dimethylallyl diphosphate + H2O + NAD+ in the cytosol. 1-hydroxy-2-methyl-2-(E)-butenyl 4-diphosphate reductase (dmpp) (EC 1.17.1.2), no gene assigned.
- 2-trans,6-trans,10-trans-geranylgeranyl diphosphate(3-) + Isopentenyl diphosphate → all-trans-Pentaprenyl diphosphate + Diphosphate in the cytosol. geranylgeranyltranstransferase (EC 2.5.1.81), encoded by 548485.3.peg.915.
- Isopentenyl diphosphate + all-trans-Pentaprenyl diphosphate → all-trans-Hexaprenyl diphosphate + Diphosphate in the cytosol. trans-pentaprenyltranstransferase (EC 2.5.1.-), encoded by 548485.3.peg.915.
- all-trans-Hexaprenyl diphosphate + Isopentenyl diphosphate → all-trans-Heptaprenyl diphosphate + Diphosphate in the cytosol. trans-hexaprenyltranstransferase (EC 2.5.1.-), encoded by 548485.3.peg.915.
- Farnesyl diphosphate + 4 Isopentenyl diphosphate → all-trans-Heptaprenyl diphosphate + 4 Diphosphate in the cytosol. prenyl transferase, no gene assigned.